O-Antigen nucleotide sugar biosynthesis - Synechococcus sp. CC9311
KEGG pathway syg00541
Organism: Synechococcus sp. CC9311 (Prokaryotes > Bacteria > Cyanobacteriota > Synechococcus)
Derived from the reference map by orthology, which does not show that the pathway is active here.
Class: Metabolism > Glycan biosynthesis and metabolism

## GDP-L-Fuc biosynthesis, GDP-Man => GDP-L-Fuc (module M01016, complete in this genome)
Step 1: GDP-mannose => GDP-4-dehydro-6-deoxy-D-mannose. GDP-mannose <=> GDP-4-dehydro-6-deoxy-D-mannose + H2O (R00888, EC 4.2.1.47). Catalysed by GDPmannose 4,6-dehydratase: gmd (sync_0146).
Step 2: GDP-4-dehydro-6-deoxy-D-mannose => GDP-L-fucose. GDP-L-fucose + NADP+ <=> GDP-4-dehydro-6-deoxy-D-mannose + NADPH + H+ (R05692, EC 1.1.1.271). Catalysed by GDP-L-fucose synthase: wcaG-2 (sync_0145).

## Further reactions
- UDP-glucose => UDP-glucuronate. UDP-glucose + H2O + 2 NAD+ <=> UDP-glucuronate + 2 NADH + 2 H+ (R00286, EC 1.1.1.22). Catalysed by UDPglucose 6-dehydrogenase: sync_0233.
- UDP-N-acetyl-alpha-D-glucosamine <=> UDP-N-acetyl-D-mannosamine (R00420, EC 5.1.3.14). Catalysed by UDP-N-acetylglucosamine 2-epimerase (non-hydrolysing): sync_2159.
- D-Mannose 1-phosphate <=> GDP-mannose. GTP + D-Mannose 1-phosphate <=> Diphosphate + GDP-mannose (R00885, EC 2.7.7.13). Catalysed by mannose-1-phosphate guanylyltransferase / mannose-6-phosphate isomerase: sync_0160.
- N-Acetyl-alpha-D-glucosamine 1-phosphate => UDP-N-acetyl-alpha-D-glucosamine. UTP + N-Acetyl-alpha-D-glucosamine 1-phosphate <=> Diphosphate + UDP-N-acetyl-alpha-D-glucosamine (R00416, EC 2.7.7.23). Catalysed by bifunctional UDP-N-acetylglucosamine pyrophosphorylase / glucosamine-1-phosphate N-acetyltransferase: sync_1533.

## Other genes on the map
- galE (sync_0231): UDP-glucose 4-epimerase [K01784; EC 5.1.3.2]
- wcaG-3 (sync_0234): WbnF [K08679; EC 5.1.3.6]
- sync_1052: Mannose-6-phosphate isomerase [K01809; EC 5.3.1.8]

## Modules complete in this genome
- GDP-L-Fuc biosynthesis, GDP-Man => GDP-L-Fuc (M01016)
- CMP-Leg5Ac7Ac biosynthesis, UDP-BacNAc4NAc => CMP-Leg5Ac7Ac (M01011)
